Pantothenate and CoA biosynthesis in Latilactobacillus curvatus
Subsystem of Latilactobacillus_curvatus_ELA204029_testmultiplegenomes (TheMEMOLab/SalmonMicrobialGenomeAtlas_SMGA), a genome-scale metabolic model of Latilactobacillus curvatus. It holds 9 reactions and 6 genes.
The model file names no subsystems; reactions are grouped by the subsystem or pathway that their identifiers have in BiGG, VMH, KEGG or MetaCyc, so a group may be only a fragment of its pathway.

- NADP+ + pant_R <=> H+ + NADPH + 2-Dehydropantoate in the cytosol. Pantoate NADP plus 2 oxidoreductase (EC 1.1.1.169), encoded by Latilactobacillus_curvatus_ELA204029__testmultiplegenomes.RAST.CDS.883.
- ATP + Pantetheine => ADP + H+ + Pantetheine 4'-phosphate in the cytosol. ATP pantothenate 4 phosphotransferase (EC 2.7.1.33, 2.7.1.34), encoded by Latilactobacillus_curvatus_ELA204029__testmultiplegenomes.RAST.CDS.1518.
- ATP + Pantetheine 4'-phosphate => Diphosphate + Dephospho-CoA in the cytosol. ATP pantetheine 4 phosphate adenylyltransferase (EC 2.7.7.3), encoded by Latilactobacillus_curvatus_ELA204029__testmultiplegenomes.RAST.CDS.1016.
- ATP + Dephospho-CoA => ADP + H+ + CoA in the cytosol. ATP dephospho CoA 3 phosphotransferase (EC 2.7.1.24), encoded by Latilactobacillus_curvatus_ELA204029__testmultiplegenomes.RAST.CDS.795.
- CoA + Apoprotein <=> Adenosine 3',5'-bisphosphate + ACP in the cytosol. CoA apo acyl carrier protein pantetheinephosphotransferase (EC 2.7.8.-, 2.7.8.7), encoded by Latilactobacillus_curvatus_ELA204029__testmultiplegenomes.RAST.CDS.1425.
- ATP + pnto_R => ADP + H+ + D-4'-Phosphopantothenate in the cytosol. ATP pantothenate 4 phosphotransferase (EC 2.7.1.33), encoded by Latilactobacillus_curvatus_ELA204029__testmultiplegenomes.RAST.CDS.1518.
- CTP + L-Cysteine + D-4'-Phosphopantothenate => 2 H+ + Diphosphate + CMP + N-((R)-4-Phosphopantothenoyl)-L-cysteine in the cytosol. 4 Phosphopantothenate L cysteine ligase (EC 6.3.2.5), encoded by Latilactobacillus_curvatus_ELA204029__testmultiplegenomes.RAST.CDS.479.
- H+ + N-((R)-4-Phosphopantothenoyl)-L-cysteine => CO2 + Pantetheine 4'-phosphate in the cytosol. N R 4 Phosphopantothenoyl L cysteine carboxy lyase (EC 4.1.1.36), encoded by Latilactobacillus_curvatus_ELA204029__testmultiplegenomes.RAST.CDS.479.
- ATP + L-Cysteine + D-4'-Phosphopantothenate => 2 H+ + Diphosphate + AMP + N-((R)-4-Phosphopantothenoyl)-L-cysteine in the cytosol. 4 Phosphopantothenate L cysteine ligase (EC 6.3.2.5, 6.3.2.51), encoded by Latilactobacillus_curvatus_ELA204029__testmultiplegenomes.RAST.CDS.479.

Genes: Latilactobacillus_curvatus_ELA204029__testmultiplegenomes.RAST.CDS.795, Latilactobacillus_curvatus_ELA204029__testmultiplegenomes.RAST.CDS.883, Latilactobacillus_curvatus_ELA204029__testmultiplegenomes.RAST.CDS.1518, Latilactobacillus_curvatus_ELA204029__testmultiplegenomes.RAST.CDS.1016, Latilactobacillus_curvatus_ELA204029__testmultiplegenomes.RAST.CDS.479, Latilactobacillus_curvatus_ELA204029__testmultiplegenomes.RAST.CDS.1425